A KEGG organism pathway
Organism: Pseudomonas xantholysinigenes (Prokaryotes > Bacteria > other Gammaproteobacteria > Pseudomonas)
The steps and any description are KEGG's general ones. This genome's genes are matched to them by orthology.
Only part of this genome's gene assignments is listed here.

## Reaction sequence 1
1) beta-D-Glucose 6-phosphate => D-Glucono-1,5-lactone 6-phosphate. beta-D-Glucose 6-phosphate + NADP+ <=> D-Glucono-1,5-lactone 6-phosphate + NADPH + H+ (R02736, EC 1.1.1.363, 1.1.1.49). Catalysed by glucose-6-phosphate 1-dehydrogenase: zwf (HU772_015715), zwf (HU772_019740), zwf (HU772_024665). Alternatively: beta-D-Glucose 6-phosphate + NAD+ <=> D-Glucono-1,5-lactone 6-phosphate + NADH + H+ (R10907, EC 1.1.1.363). Catalysed by glucose-6-phosphate 1-dehydrogenase: zwf.
2) D-Glucono-1,5-lactone 6-phosphate => 6-Phospho-D-gluconate. D-Glucono-1,5-lactone 6-phosphate + H2O <=> 6-Phospho-D-gluconate (R02035, EC 3.1.1.31). Catalysed by 6-phosphogluconolactonase: pgl (HU772_019735); 6-phosphogluconolactonase: HU772_007895.
3) 6-Phospho-D-gluconate => D-Ribulose 5-phosphate. 6-Phospho-D-gluconate + NADP+ <=> D-Ribulose 5-phosphate + CO2 + NADPH + H+ (R01528, EC 1.1.1.44). Catalysed by 6-phosphogluconate dehydrogenase: gnd (HU772_015720). Alternatively: 6-Phospho-D-gluconate + NAD+ <=> D-Ribulose 5-phosphate + CO2 + NADH + H+ (R10221, EC 1.1.1.343). Catalysed by 6-phosphogluconate dehydrogenase: gnd.
4) D-Ribulose 5-phosphate <=> D-Xylulose 5-phosphate (R01529, EC 5.1.3.1). Catalysed by ribulose-phosphate 3-epimerase: rpe (HU772_002230).
5) From the product of step 3: D-Ribulose 5-phosphate <=> D-Ribose 5-phosphate. D-Ribose 5-phosphate <=> D-Ribulose 5-phosphate (R01056, EC 5.3.1.6). Catalysed by ribose 5-phosphate isomerase A: rpiA (HU772_023610).
6) D-Ribose 5-phosphate + D-Xylulose 5-phosphate <=> Sedoheptulose 7-phosphate + D-Glyceraldehyde 3-phosphate. Sedoheptulose 7-phosphate + D-Glyceraldehyde 3-phosphate <=> D-Ribose 5-phosphate + D-Xylulose 5-phosphate (R01641, EC 2.2.1.1). Catalysed by transketolase: tkt (HU772_022675).
7) Sedoheptulose 7-phosphate + D-Glyceraldehyde 3-phosphate <=> D-Erythrose 4-phosphate + D-Fructose 6-phosphate (R08575, EC 2.2.1.2). Catalysed by transaldolase: tal (HU772_008430).
8) D-Erythrose 4-phosphate + D-Xylulose 5-phosphate <=> D-Fructose 6-phosphate + D-Glyceraldehyde 3-phosphate. D-Fructose 6-phosphate + D-Glyceraldehyde 3-phosphate <=> D-Erythrose 4-phosphate + D-Xylulose 5-phosphate (R01067, EC 2.2.1.1). Catalysed by transketolase: tkt.
9) D-Fructose 6-phosphate <=> alpha-D-Glucose 6-phosphate. alpha-D-Glucose 6-phosphate <=> D-Fructose 6-phosphate (R13199, EC 5.3.1.9). Catalysed by glucose-6-phosphate isomerase: pgi (HU772_003570).
10) alpha-D-Glucose 6-phosphate <=> beta-D-Glucose 6-phosphate (R02739, EC 5.3.1.9). Catalysed by glucose-6-phosphate isomerase: pgi.

## Reaction sequence 2
1) Acetyl-CoA + Oxaloacetate <=> Citrate. Citrate + CoA <=> Acetyl-CoA + H2O + Oxaloacetate (R00351, EC 2.3.3.1, 2.3.3.5). Catalysed by citrate synthase: gltA (HU772_016395); 2-methylcitrate synthase: prpC (HU772_008965).
2) Citrate => Isocitrate. Citrate <=> cis-Aconitate + H2O (R01325, EC 4.2.1.3). Catalysed by aconitate hydratase: acnA (HU772_008150); aconitate hydratase 2 / 2-methylisocitrate dehydratase: acnB (HU772_008985). Then: Isocitrate <=> cis-Aconitate + H2O (R01900, EC 4.2.1.3). Catalysed by aconitate hydratase: acnA; aconitate hydratase 2 / 2-methylisocitrate dehydratase: acnB. Alternatively: Citrate <=> Isocitrate (R01324, EC 4.2.1.3). Catalysed by aconitate hydratase: acnA; aconitate hydratase 2 / 2-methylisocitrate dehydratase: acnB.
3) Isocitrate => 2-Oxoglutarate. Isocitrate + NADP+ <=> Oxalosuccinate + NADPH + H+ (R01899, EC 1.1.1.42). Catalysed by isocitrate dehydrogenase: HU772_009965, icd (HU772_015310). Then: Oxalosuccinate <=> 2-Oxoglutarate + CO2 (R00268, EC 1.1.1.42). Catalysed by isocitrate dehydrogenase: HU772_009965, icd. Alternatively: Isocitrate + NADP+ <=> 2-Oxoglutarate + CO2 + NADPH + H+ (R00267, EC 1.1.1.42). Catalysed by isocitrate dehydrogenase: HU772_009965, icd.
4) 2-Oxoglutarate + Enzyme N6-(lipoyl)lysine => [Dihydrolipoyllysine-residue succinyltransferase] S-succinyldihydrolipoyllysine. 2-Oxoglutarate + Thiamin diphosphate <=> 3-Carboxy-1-hydroxypropyl-ThPP + CO2 (R00621, EC 1.2.4.2). Catalysed by 2-oxoglutarate dehydrogenase E1 component: HU772_016370. Then: 3-Carboxy-1-hydroxypropyl-ThPP + Enzyme N6-(lipoyl)lysine <=> [Dihydrolipoyllysine-residue succinyltransferase] S-succinyldihydrolipoyllysine + Thiamin diphosphate (R03316, EC 1.2.4.2). Catalysed by 2-oxoglutarate dehydrogenase E1 component: HU772_016370. Alternatively: 2-Oxoglutarate + Enzyme N6-(lipoyl)lysine <=> [Dihydrolipoyllysine-residue succinyltransferase] S-succinyldihydrolipoyllysine + CO2 (R01700, EC 1.2.4.2). Catalysed by 2-oxoglutarate dehydrogenase E1 component: HU772_016370.
5) [Dihydrolipoyllysine-residue succinyltransferase] S-succinyldihydrolipoyllysine => Succinyl-CoA + Enzyme N6-(dihydrolipoyl)lysine. Succinyl-CoA + Enzyme N6-(dihydrolipoyl)lysine <=> CoA + [Dihydrolipoyllysine-residue succinyltransferase] S-succinyldihydrolipoyllysine (R02570, EC 2.3.1.61). Catalysed by 2-oxoglutarate dehydrogenase E2 component (dihydrolipoamide succinyltransferase): odhB (HU772_016365).
6) Enzyme N6-(dihydrolipoyl)lysine => Enzyme N6-(lipoyl)lysine. Enzyme N6-(dihydrolipoyl)lysine + NAD+ <=> Enzyme N6-(lipoyl)lysine + NADH + H+ (R07618, EC 1.8.1.4). Catalysed by dihydrolipoyl dehydrogenase: lpdA (HU772_016360), lpdA (HU772_017385), lpdA (HU772_024755).
7) Succinyl-CoA <=> Succinate. ATP + Succinate + CoA <=> ADP + Orthophosphate + Succinyl-CoA (R00405, EC 6.2.1.5). Catalysed by succinyl-CoA synthetase alpha subunit: sucD (HU772_016350); succinyl-CoA synthetase beta subunit: sucC (HU772_016355). Alternatively: Succinyl-CoA + Acetate <=> Acetyl-CoA + Succinate (R10343, EC 2.8.3.18). Catalysed by succinyl-CoA:acetate CoA-transferase: HU772_024215.
8) Succinate <=> Fumarate. Quinone + Succinate <=> Hydroquinone + Fumarate (R02164, EC 1.3.5.1). Catalysed by succinate dehydrogenase flavoprotein subunit: sdhA (HU772_016380); succinate dehydrogenase iron-sulfur subunit: HU772_016375; succinate dehydrogenase cytochrome b subunit: sdhC (HU772_016390); succinate dehydrogenase membrane anchor subunit: sdhD (HU772_016385).
9) Fumarate <=> (S)-Malate. (S)-Malate <=> Fumarate + H2O (R01082, EC 4.2.1.2). Catalysed by fumarate hydratase, class I: HU772_004990; fumarate hydratase, class II: HU772_006715, HU772_020085.
10) (S)-Malate => Oxaloacetate. (S)-Malate + Quinone <=> Oxaloacetate + Hydroquinone (R00361, EC 1.1.5.4). Catalysed by malate dehydrogenase (quinone): mqo (HU772_008185), mqo (HU772_011825), mqo (HU772_018205), mqo (HU772_020915).

## Reaction sequence 3
1) Oxaloacetate + Propanoyl-CoA <=> 2-Methylcitrate. 2-Methylcitrate + CoA <=> Propanoyl-CoA + Oxaloacetate + H2O (R00931, EC 2.3.3.5). Catalysed by 2-methylcitrate synthase: prpC.
2) 2-Methylcitrate => 2-Methyl-trans-aconitate. 2-Methylcitrate <=> 2-Methyl-trans-aconitate + H2O (R11263, EC 4.2.1.117). Catalysed by 2-methylcitrate dehydratase (2-methyl-trans-aconitate forming): acnD (HU772_008970).
3) 2-Methyl-trans-aconitate <=> (Z)-But-2-ene-1,2,3-tricarboxylate (R11264, EC 5.3.3.-). Catalysed by 2-methylaconitate isomerase: prpF (HU772_008975).
* Alternative to steps 2-3: 2-Methylcitrate => (Z)-But-2-ene-1,2,3-tricarboxylate. 2-Methylcitrate <=> (Z)-But-2-ene-1,2,3-tricarboxylate + H2O (R04424, EC 4.2.1.79). Catalysed by 2-methylcitrate dehydratase: prpD (HU772_008980).
4) (Z)-But-2-ene-1,2,3-tricarboxylate <=> (2S,3R)-3-Hydroxybutane-1,2,3-tricarboxylate. (2S,3R)-3-Hydroxybutane-1,2,3-tricarboxylate <=> (Z)-But-2-ene-1,2,3-tricarboxylate + H2O (R04425, EC 4.2.1.99). Catalysed by aconitate hydratase 2 / 2-methylisocitrate dehydratase: acnB; aconitate hydratase A / 2-methylisocitrate dehydratase: acnA.
5) (2S,3R)-3-Hydroxybutane-1,2,3-tricarboxylate <=> Succinate. (2S,3R)-3-Hydroxybutane-1,2,3-tricarboxylate <=> Pyruvate + Succinate (R00409, EC 4.1.3.30). Catalysed by isocitrate/methylisocitrate lyase: aceA (HU772_009305); methylisocitrate lyase: prpB (HU772_008960).
6) Succinate <=> Fumarate. Reaction R02164 (sdhA, HU772_016375, sdhC, sdhD), as in step 8 of reaction sequence 2.
7) Fumarate <=> (S)-Malate. Reaction R01082 (HU772_004990, HU772_006715, HU772_020085), as in step 9 of reaction sequence 2.
8) (S)-Malate => Oxaloacetate. Reaction R00361 (mqo), as in step 10 of reaction sequence 2.

## Reaction sequence 4
1) Glycerone phosphate <=> D-Glyceraldehyde 3-phosphate. D-Glyceraldehyde 3-phosphate <=> Glycerone phosphate (R01015, EC 5.3.1.1). Catalysed by triosephosphate isomerase (TIM): tpiA (HU772_003485).
2) D-Glyceraldehyde 3-phosphate <=> 3-Phospho-D-glyceroyl phosphate. D-Glyceraldehyde 3-phosphate + Orthophosphate + NAD+ <=> 3-Phospho-D-glyceroyl phosphate + NADH + H+ (R01061, EC 1.2.1.12). Catalysed by glyceraldehyde 3-phosphate dehydrogenase (phosphorylating): HU772_008335, gap (HU772_019805).
3) 3-Phospho-D-glyceroyl phosphate <=> 3-Phospho-D-glycerate. ATP + 3-Phospho-D-glycerate <=> ADP + 3-Phospho-D-glyceroyl phosphate (R01512, EC 2.7.2.3). Catalysed by phosphoglycerate kinase: HU772_022665.
4) 3-Phospho-D-glycerate <=> 2-Phospho-D-glycerate. 2-Phospho-D-glycerate <=> 3-Phospho-D-glycerate (R01518, EC 5.4.2.12). Catalysed by 2,3-bisphosphoglycerate-independent phosphoglycerate mutase: gpmI (HU772_023125).
5) 2-Phospho-D-glycerate <=> Phosphoenolpyruvate. 2-Phospho-D-glycerate <=> Phosphoenolpyruvate + H2O (R00658, EC 4.2.1.11). Catalysed by enolase 1/2/3: eno (HU772_018890).
6) Phosphoenolpyruvate => Pyruvate. ATP + Pyruvate <=> ADP + Phosphoenolpyruvate (R00200, EC 2.7.1.40). Catalysed by pyruvate kinase: pyk (HU772_005000), pyk (HU772_016855).

## Reaction sequence 5
1) beta-D-Glucose 6-phosphate => D-Glucono-1,5-lactone 6-phosphate. Reaction R02736 (zwf), as in step 1 of reaction sequence 1.
2) D-Glucono-1,5-lactone 6-phosphate => 6-Phospho-D-gluconate. Reaction R02035 (pgl, HU772_007895), as in step 2 of reaction sequence 1.
3) 6-Phospho-D-gluconate => 2-Dehydro-3-deoxy-6-phospho-D-gluconate. 6-Phospho-D-gluconate <=> 2-Dehydro-3-deoxy-6-phospho-D-gluconate + H2O (R02036, EC 4.2.1.12). Catalysed by phosphogluconate dehydratase: edd (HU772_019800).
4) 2-Dehydro-3-deoxy-6-phospho-D-gluconate <=> D-Glyceraldehyde 3-phosphate + Pyruvate (R05605, EC 4.1.2.14). Catalysed by 2-dehydro-3-deoxyphosphogluconate aldolase / (4S)-4-hydroxy-2-oxoglutarate aldolase: HU772_019730.

## Reaction sequence 6
1) Glycine + Lipoylprotein <=> [Protein]-S8-aminomethyldihydrolipoyllysine + CO2 (R03425, EC 1.4.4.2). Catalysed by glycine cleavage system P protein (glycine dehydrogenase): gcvP (HU772_019880), gcvP (HU772_023850).
2) [Protein]-S8-aminomethyldihydrolipoyllysine + Tetrahydrofolate <=> Dihydrolipoylprotein + 5,10-Methylenetetrahydrofolate + Ammonia (R04125, EC 2.1.2.10). Catalysed by glycine cleavage system T protein (aminomethyltransferase): gcvT (HU772_019890), gcvT (HU772_023860).
3) Dihydrolipoylprotein => Lipoylprotein. Dihydrolipoylprotein + NAD+ <=> Lipoylprotein + NADH + H+ (R03815, EC 1.8.1.4). Catalysed by dihydrolipoyl dehydrogenase: lpdA.
4) From the substrate of step 2: Glycine + Tetrahydrofolate => Ammonia + 5,10-Methylenetetrahydrofolate. Glycine + Tetrahydrofolate + NAD+ <=> 5,10-Methylenetetrahydrofolate + Ammonia + CO2 + NADH + H+ (R01221, EC 1.4.1.27). Catalysed by glycine cleavage system P protein (glycine dehydrogenase): gcvP; dihydrolipoyl dehydrogenase: lpdA; glycine cleavage system T protein (aminomethyltransferase): gcvT; glycine cleavage system H protein: gcvH (HU772_019875), gcvH (HU772_023855).

## Reaction sequence 7
1) 3-Phospho-D-glycerate => 3-Phosphonooxypyruvate. 3-Phospho-D-glycerate + NAD+ <=> 3-Phosphonooxypyruvate + NADH + H+ (R01513, EC 1.1.1.95). Catalysed by D-3-phosphoglycerate dehydrogenase / 2-oxoglutarate reductase: serA (HU772_023635).
2) 3-Phosphonooxypyruvate => O-Phospho-L-serine. O-Phospho-L-serine + 2-Oxoglutarate <=> 3-Phosphonooxypyruvate + L-Glutamate (R04173, EC 2.6.1.52). Catalysed by phosphoserine aminotransferase: serC (HU772_006785).
3) O-Phospho-L-serine => L-Serine. O-Phospho-L-serine + H2O <=> L-Serine + Orthophosphate (R00582, EC 3.1.3.3). Catalysed by phosphoserine phosphatase: serB (HU772_022390).

## Reaction sequence 8
1) L-Serine => O-Acetyl-L-serine. L-Serine + Acetyl-CoA <=> O-Acetyl-L-serine + CoA (R00586, EC 2.3.1.30). Catalysed by serine O-acetyltransferase: cysE (HU772_020450), HU772_023940.
2) O-Acetyl-L-serine + Hydrogen sulfide => L-Cysteine. O-Acetyl-L-serine + Hydrogen sulfide <=> L-Cysteine + Acetate (R00897, EC 2.5.1.47). Catalysed by cysteine synthase: cysK (HU772_017995).

## Reaction sequence 9 (genes listed for only part of it)
1) CO2 + D-Ribulose 1,5-bisphosphate => 3-Phospho-D-glycerate. Reaction R00024.
2) 3-Phospho-D-glycerate <=> 3-Phospho-D-glyceroyl phosphate. Reaction R01512 (HU772_022665), as in step 3 of reaction sequence 4.
3) 3-Phospho-D-glyceroyl phosphate <=> D-Glyceraldehyde 3-phosphate. Reaction R01061 (HU772_008335, gap), as in step 2 of reaction sequence 4.
4) D-Glyceraldehyde 3-phosphate <=> Glycerone phosphate. Reaction R01015 (tpiA), as in step 1 of reaction sequence 4.
5) D-Glyceraldehyde 3-phosphate + Glycerone phosphate <=> D-Fructose 1,6-bisphosphate. D-Fructose 1,6-bisphosphate <=> Glycerone phosphate + D-Glyceraldehyde 3-phosphate (R01068, EC 4.1.2.13). Catalysed by fructose-bisphosphate aldolase, class II: fba (HU772_022650).
6) D-Fructose 1,6-bisphosphate => D-Fructose 6-phosphate. D-Fructose 1,6-bisphosphate + H2O <=> D-Fructose 6-phosphate + Orthophosphate (R00762, EC 3.1.3.11). Catalysed by fructose-1,6-bisphosphatase I: HU772_023055.
7) D-Fructose 6-phosphate + D-Glyceraldehyde 3-phosphate <=> D-Erythrose 4-phosphate + D-Xylulose 5-phosphate. Reaction R01067 (tkt), as in step 8 of reaction sequence 1.
8) D-Erythrose 4-phosphate + Glycerone phosphate => Sedoheptulose 1,7-bisphosphate. Sedoheptulose 1,7-bisphosphate <=> Glycerone phosphate + D-Erythrose 4-phosphate (R01829, EC 4.1.2.13). Catalysed by fructose-bisphosphate aldolase, class II: fba.
9) From the product of step 7: D-Erythrose 4-phosphate + D-Fructose 6-phosphate <=> Sedoheptulose 7-phosphate + D-Glyceraldehyde 3-phosphate. Reaction R08575 (tal), as in step 7 of reaction sequence 1.
10) From the product of step 8: Sedoheptulose 1,7-bisphosphate => Sedoheptulose 7-phosphate. Reaction R01845.
11) Sedoheptulose 7-phosphate + D-Glyceraldehyde 3-phosphate <=> D-Ribose 5-phosphate + D-Xylulose 5-phosphate. Reaction R01641 (tkt), as in step 6 of reaction sequence 1.
12) D-Ribose 5-phosphate <=> D-Ribulose 5-phosphate. Reaction R01056 (rpiA), as in step 5 of reaction sequence 1.
13) From the product of step 11: D-Xylulose 5-phosphate <=> D-Ribulose 5-phosphate. Reaction R01529 (rpe), as in step 4 of reaction sequence 1.
14) D-Ribulose 5-phosphate => D-Ribulose 1,5-bisphosphate. Reaction R01523.

## Reaction sequence 10 (genes listed for only part of it)
1) Glycine => L-Serine. 5,10-Methylenetetrahydrofolate + Glycine + H2O <=> Tetrahydrofolate + L-Serine (R00945, EC 2.1.2.1). Catalysed by glycine hydroxymethyltransferase: HU772_001730, HU772_021320.
2) L-Serine => Hydroxypyruvate. Reaction R00588.
3) Hydroxypyruvate => D-Glycerate. D-Glycerate + NAD+ <=> Hydroxypyruvate + NADH + H+ (R01388, EC 1.1.1.29). Catalysed by glycerate dehydrogenase: HU772_020855.
4) D-Glycerate => 2-Phospho-D-glycerate. D-Glycerate + ATP <=> 2-Phospho-D-glycerate + ADP (R08572, EC 2.7.1.165). Catalysed by glycerate 2-kinase: HU772_016850.
5) 2-Phospho-D-glycerate <=> Phosphoenolpyruvate. Reaction R00658 (eno), as in step 5 of reaction sequence 4.
6) Phosphoenolpyruvate => Oxaloacetate. Orthophosphate + Oxaloacetate <=> H2O + Phosphoenolpyruvate + CO2 (R00345, EC 4.1.1.31). Catalysed by phosphoenolpyruvate carboxylase: ppc (HU772_019155).
7) Oxaloacetate <=> (S)-Malate. Reaction R00342.
8) (S)-Malate => L-Malyl-CoA. Reaction R01256.
9) L-Malyl-CoA <=> Glyoxylate. Reaction R00473.
10) Glyoxylate => Glycine. Reaction R00588.

## Reaction sequence 11 (genes listed for only part of it)
1) Acetyl-CoA + Oxaloacetate <=> Citrate. Reaction R00351 (gltA, prpC), as in step 1 of reaction sequence 2.
2) Citrate => cis-Aconitate. Reaction R01325 (acnA, acnB), as in step 2 of reaction sequence 2.
3) cis-Aconitate => Isocitrate. Reaction R01900 (acnA, acnB), as in step 2 of reaction sequence 2.
4) Isocitrate => Glyoxylate. Isocitrate <=> Succinate + Glyoxylate (R00479, EC 4.1.3.1). Catalysed by isocitrate/methylisocitrate lyase: aceA.
5) Acetyl-CoA + Glyoxylate <=> (S)-Malate. (S)-Malate + CoA <=> Acetyl-CoA + H2O + Glyoxylate (R00472, EC 2.3.3.9). Catalysed by malate synthase: HU772_001910.
6) (S)-Malate <=> Oxaloacetate. Reaction R00342.

## Further reactions
* Acetyl-CoA => Malonyl-CoA. ATP + Acetyl-CoA + HCO3- <=> ADP + Orthophosphate + Malonyl-CoA (R00742, EC 6.4.1.2). Catalysed by acetyl-CoA carboxylase, biotin carboxylase subunit: accC (HU772_021915); acetyl-CoA carboxylase carboxyl transferase subunit alpha: HU772_018910; acetyl-CoA carboxylase carboxyl transferase subunit beta: accD (HU772_007745); acetyl-CoA carboxylase biotin carboxyl carrier protein: accB (HU772_021910).
* 3-Hydroxypropionyl-CoA => Propenoyl-CoA. 3-Hydroxypropionyl-CoA <=> Propenoyl-CoA + H2O (R03045, EC 4.2.1.17). Catalysed by 3-hydroxyacyl-CoA dehydrogenase / enoyl-CoA hydratase / 3-hydroxybutyryl-CoA epimerase / enoyl-CoA isomerase: fadB (HU772_008270).
* (S)-Methylmalonyl-CoA => (R)-Methylmalonyl-CoA. (R)-Methylmalonyl-CoA <=> (S)-Methylmalonyl-CoA (R02765, EC 5.1.99.1). Catalysed by methylmalonyl-CoA/ethylmalonyl-CoA epimerase: HU772_009700.
* Crotonoyl-CoA <=> (S)-3-Hydroxybutanoyl-CoA. (S)-3-Hydroxybutanoyl-CoA <=> Crotonoyl-CoA + H2O (R03026, EC 4.2.1.17). Catalysed by 3-hydroxyacyl-CoA dehydrogenase / enoyl-CoA hydratase / 3-hydroxybutyryl-CoA epimerase / enoyl-CoA isomerase: fadB.
* (S)-3-Hydroxybutanoyl-CoA <=> Acetoacetyl-CoA. (S)-3-Hydroxybutanoyl-CoA + NAD+ <=> Acetoacetyl-CoA + NADH + H+ (R01975, EC 1.1.1.35). Catalysed by 3-hydroxyacyl-CoA dehydrogenase / enoyl-CoA hydratase / 3-hydroxybutyryl-CoA epimerase / enoyl-CoA isomerase: fadB.
* Acetoacetyl-CoA <=> Acetyl-CoA. 2 Acetyl-CoA <=> CoA + Acetoacetyl-CoA (R00238, EC 2.3.1.9). Catalysed by acetyl-CoA C-acetyltransferase: HU772_003985, HU772_013845, HU772_014530, HU772_015980, HU772_021725.
* Pyruvate => Phosphoenolpyruvate. ATP + Pyruvate + H2O <=> AMP + Phosphoenolpyruvate + Orthophosphate (R00199, EC 2.7.9.2). Catalysed by pyruvate, water dikinase: ppsA (HU772_008000).
* (R)-3-Hydroxybutanoyl-CoA <=> Crotonoyl-CoA. (R)-3-Hydroxybutanoyl-CoA <=> Crotonoyl-CoA + H2O (R03027, EC 4.2.1.55). Catalysed by 3-hydroxybutyryl-CoA dehydratase: HU772_017885.
* (2S)-Ethylmalonyl-CoA <=> (2R)-Ethylmalonyl-CoA (R09979, EC 5.1.99.1). Catalysed by methylmalonyl-CoA/ethylmalonyl-CoA epimerase: HU772_009700.
* Pyruvate => Oxaloacetate. ATP + Pyruvate + HCO3- <=> ADP + Orthophosphate + Oxaloacetate (R00344, EC 6.4.1.1). Catalysed by pyruvate carboxylase subunit A: HU772_024645; pyruvate carboxylase subunit B: oadA (HU772_024640).
* alpha-D-Glucose => alpha-D-Glucose 6-phosphate. ATP + alpha-D-Glucose <=> ADP + alpha-D-Glucose 6-phosphate (R01786, EC 2.7.1.2). Catalysed by glucokinase: HU772_019795.
* Hydrogen peroxide => Oxygen. 2 Hydrogen peroxide <=> Oxygen + 2 H2O (R00009, EC 1.11.1.6). Catalysed by catalase: katE (HU772_000390), HU772_002605, HU772_011290, katB (HU772_012430).
* Acetyl phosphate <=> Acetyl-CoA. Acetyl-CoA + Orthophosphate <=> CoA + Acetyl phosphate (R00230, EC 2.3.1.8). Catalysed by phosphate acetyltransferase: pta (HU772_020790).
* Acetate => Acetyl-CoA. ATP + Acetate + CoA <=> AMP + Diphosphate + Acetyl-CoA (R00235, EC 6.2.1.1). Catalysed by acetyl-CoA synthetase: acs (HU772_003565), HU772_015990, acs (HU772_017520).
* 10-Formyltetrahydrofolate => 5,10-Methenyltetrahydrofolate. 5,10-Methenyltetrahydrofolate + H2O <=> 10-Formyltetrahydrofolate + H+ (R01655, EC 3.5.4.9). Catalysed by methylenetetrahydrofolate dehydrogenase (NADP+) / methenyltetrahydrofolate cyclohydrolase: folD (HU772_008760).
* 5,10-Methenyltetrahydrofolate => 5,10-Methylenetetrahydrofolate. 5,10-Methylenetetrahydrofolate + NADP+ <=> 5,10-Methenyltetrahydrofolate + NADPH (R01220, EC 1.5.1.5). Catalysed by methylenetetrahydrofolate dehydrogenase (NADP+) / methenyltetrahydrofolate cyclohydrolase: folD.
* 5,10-Methylenetetrahydrofolate => 5-Methyltetrahydrofolate. 5-Methyltetrahydrofolate + NAD+ <=> 5,10-Methylenetetrahydrofolate + NADH + H+ (R07168, EC 1.5.1.54). Catalysed by methylenetetrahydrofolate reductase (NADH): metF (HU772_022735).
* Propanoyl-CoA => Propenoyl-CoA. Electron-transferring flavoprotein + Propanoyl-CoA <=> Reduced electron-transferring flavoprotein + Propenoyl-CoA (R04432, EC 1.3.8.1). Catalysed by butyryl-CoA dehydrogenase: HU772_015975.
* 3-Oxopropanoate => Acetyl-CoA. 3-Oxopropanoate + CoA + NAD+ <=> Acetyl-CoA + CO2 + NADH + H+ (R00705, EC 1.2.1.18, 1.2.1.27). Catalysed by malonate-semialdehyde dehydrogenase (acetylating) / methylmalonate-semialdehyde dehydrogenase: HU772_021585, HU772_021650.
* 3-Oxopropanoate => Acetyl-CoA. 3-Oxopropanoate + CoA + NADP+ <=> Acetyl-CoA + CO2 + NADPH + H+ (R00706, EC 1.2.1.18). Catalysed by malonate-semialdehyde dehydrogenase (acetylating) / methylmalonate-semialdehyde dehydrogenase: HU772_021585, HU772_021650.
* Oxaloacetate => Phosphoenolpyruvate. ATP + Oxaloacetate <=> ADP + Phosphoenolpyruvate + CO2 (R00341, EC 4.1.1.49). Catalysed by phosphoenolpyruvate carboxykinase (ATP): HU772_001150.
* (S)-Malate <=> Pyruvate + CO2. (S)-Malate + NADP+ <=> Pyruvate + CO2 + NADPH + H+ (R00216, EC 1.1.1.40). Catalysed by malate dehydrogenase (oxaloacetate-decarboxylating)(NADP+): HU772_023270.
* D-Ribose 5-phosphate <=> 5-Phospho-alpha-D-ribose 1-diphosphate. ATP + D-Ribose 5-phosphate <=> AMP + 5-Phospho-alpha-D-ribose 1-diphosphate (R01049, EC 2.7.6.1). Catalysed by ribose-phosphate pyrophosphokinase: HU772_021045.
* L-Glutamate => L-threo-3-Methylaspartate. L-threo-3-Methylaspartate <=> L-Glutamate (R00262, EC 5.4.99.1). Catalysed by methylaspartate mutase sigma subunit: HU772_021530; methylaspartate mutase epsilon subunit: HU772_021535.
* Pyruvate => Acetyl-CoA. Pyruvate + CoA + NAD+ <=> Acetyl-CoA + CO2 + NADH + H+ (R00209, EC 1.2.1.104). Catalysed by pyruvate dehydrogenase E1 component: aceE (HU772_001820), mdeB (HU772_004525), aceE (HU772_012390); dihydrolipoyl dehydrogenase: lpdA; pyruvate dehydrogenase E2 component (dihydrolipoyllysine-residue acetyltransferase): aceF (HU772_001815).
* Crotonoyl-CoA => Butanoyl-CoA. Butanoyl-CoA + NAD+ <=> Crotonoyl-CoA + NADH + H+ (R01171, EC 1.3.1.44). Catalysed by enoyl-[acyl-carrier protein] reductase / trans-2-enoyl-CoA reductase (NAD+): HU772_004030.
* Butanoyl-CoA => Crotonoyl-CoA. Butanoyl-CoA + FAD <=> FADH2 + Crotonoyl-CoA (R01175, EC 1.3.8.1). Catalysed by butyryl-CoA dehydrogenase: HU772_015975.
* (S)-3-Hydroxybutanoyl-CoA <=> Acetoacetyl-CoA. (S)-3-Hydroxybutanoyl-CoA + NADP+ <=> Acetoacetyl-CoA + NADPH + H+ (R01976, EC 1.1.1.157). Catalysed by 3-hydroxybutyryl-CoA dehydrogenase: paaC (HU772_012555), HU772_014535.
* D-Glyceraldehyde 3-phosphate => 3-Phospho-D-glycerate. D-Glyceraldehyde 3-phosphate + NADP+ + H2O <=> 3-Phospho-D-glycerate + NADPH + H+ (R01058, EC 1.2.1.9). Catalysed by glyceraldehyde-3-phosphate dehydrogenase (NADP+): HU772_012040.
* 2-Oxoglutarate => Succinyl-CoA. 2-Oxoglutarate + CoA + NAD+ <=> Succinyl-CoA + CO2 + NADH + H+ (R08549, EC 1.2.1.105). Catalysed by 2-oxoglutarate dehydrogenase E1 component: HU772_016370; dihydrolipoyl dehydrogenase: lpdA; 2-oxoglutarate dehydrogenase E2 component (dihydrolipoamide succinyltransferase): odhB.
* alpha-D-Glucose 6-phosphate <=> beta-D-Fructose 6-phosphate (R02740, EC 5.3.1.9). Catalysed by glucose-6-phosphate isomerase: pgi.
* L-Serine => Ammonia + Pyruvate. L-Serine <=> Pyruvate + Ammonia (R00220, EC 4.3.1.17, 4.3.1.19). Catalysed by L-serine dehydratase: HU772_001605, HU772_013345, HU772_019885; threonine dehydratase: ilvA (HU772_012020), HU772_017920, ilvA (HU772_023605); L-serine/L-threonine ammonia-lyase: HU772_015025.
* Ammonia => Carbamoyl phosphate. ATP + Ammonia + HCO3- <=> ADP + Carbamoyl phosphate + H2O (R00150, EC 2.7.2.2). Catalysed by carbamate kinase: arcC (HU772_019860).
* Formate => CO2. Formate + NAD+ <=> H+ + CO2 + NADH (R00519, EC 1.17.1.9). Catalysed by formate dehydrogenase major subunit: fdnG (HU772_002630), fdhF (HU772_008535); formate dehydrogenase iron-sulfur subunit: fdxH (HU772_002635), HU772_008530; formate dehydrogenase subunit delta: HU772_008540; formate dehydrogenase subunit gamma: HU772_002640, HU772_008525.
* D-Gluconic acid => 6-Phospho-D-gluconate. ATP + D-Gluconic acid <=> ADP + 6-Phospho-D-gluconate (R01737, EC 2.7.1.12). Catalysed by gluconokinase: HU772_014285.
* Formaldehyde => Formate. S-Formylglutathione + H2O <=> Formate + Glutathione (R00527, EC 3.1.2.12). Catalysed by S-formylglutathione hydrolase: fghA (HU772_018865).
* Formaldehyde => Formate. Formaldehyde + NAD+ + H2O <=> Formate + NADH + H+ (R00604, EC 1.2.1.46). Catalysed by glutathione-independent formaldehyde dehydrogenase: fdhA (HU772_001760).
* Formaldehyde => Formate. S-(Hydroxymethyl)glutathione + NAD+ <=> S-Formylglutathione + NADH + H+ (R06983, EC 1.1.1.284). Catalysed by S-(hydroxymethyl)glutathione dehydrogenase / alcohol dehydrogenase: HU772_018870.

This pathway is Carbon metabolism - Pseudomonas xantholysinigenes.
KEGG pathway pxn01200
Class: Pathway map

Carbon metabolism is the most basic aspect of life. This map presents an overall view of central carbon metabolism, where the number of carbons is shown for each compound denoted by a circle, excluding a cofactor (CoA, CoM, THF, or THMPT) that is replaced by an asterisk. The map contains carbon utilization pathways of glycolysis (map00010), pentose phosphate pathway (map00030), and citrate cycle (map00020), and six known carbon fixation pathways (map00710 and map00720) as well as some pathways of methane metabolism (map00680). The six carbon fixation pathways are: (1) reductive pentose phosphate cycle (Calvin cycle) in plants and cyanobacteria that perform oxygenic photosynthesis, (2) reductive citrate cycle in photosynthetic green sulfur bacteria and some chemolithoautotrophs, (3) 3-hydroxypropionate bi-cycle in photosynthetic green nonsulfur bacteria, two variants of 4-hydroxybutyrate pathways in Crenarchaeota called (4) hydroxypropionate-hydroxybutyrate cycle and (5) dicarboxylate-hydroxybutyrate cycle, and (6) reductive acetyl-CoA pathway in methanogenic bacteria.

## Modules complete in this genome
* Serine biosynthesis, glycerate-3P => serine (M00020)
* Cysteine biosynthesis, serine => cysteine (M00021)
* Citrate cycle, first carbon oxidation, oxaloacetate => 2-oxoglutarate (M00010)
* Citrate cycle, second carbon oxidation, 2-oxoglutarate => oxaloacetate (M00011)
* Glycolysis, core module involving three-carbon compounds (M00002)
* Pentose phosphate pathway (Pentose phosphate cycle) (M00004)
* PRPP biosynthesis, ribose-5P => PRPP (M00005)
* Pentose phosphate pathway, oxidative phase, glucose-6P => ribulose-5P (M00006)
* Pentose phosphate pathway, non-oxidative phase, fructose-6P => ribose-5P (M00007)
* Entner-Doudoroff pathway, glucose-6P => glyceraldehyde-3P + pyruvate (M00008)
* Citrate cycle (TCA cycle, Krebs cycle) (M00009)
* Glycine cleavage system (M00621)
* Pyruvate oxidation, pyruvate => acetyl-CoA (M00307)
* Methylcitrate cycle (M00982)
